Heme synthesis in Haemophilus influenzae NT127
Subsystem of AGORA2 Haemophilus influenzae NT127, a genome-scale metabolic model of Haemophilus influenzae NT127, version 2.01. It holds 5 reactions and 1 gene.
Reactions are grouped by the subsystem they have in other AGORA2 strains.

reaction | equation | compartment | EC | gene rule | PMID
Ferrochelatase, Cytosol | Fe2+ + Protoporphyrin => 2 proton + Protoheme | cytoplasm | - | HIAG_RS07870 | -
glutamate-1-semialdehyde aminotransferase | L-Glutamate 1-semialdehyde <=> 5-Amino-4-oxopentanoate | cytoplasm | 5.4.3.8 | - | -
Porphobilinogen Synthase | 2 5-Amino-4-oxopentanoate => 2 Water + proton + Porphobilinogen | cytoplasm | 4.2.1.24 | - | -
Hydroxymethylbilane Synthase | Water + 4 Porphobilinogen => Hydroxymethylbilane + 4 Ammonium | cytoplasm | 2.5.1.61, 4.3.1.8 | - | -
Uroporphyrinogen-Iii Synthase | Hydroxymethylbilane => Water + Uroporphyrinogen III | cytoplasm | 4.2.1.75 | - | -